Ascorbate and aldarate metabolism in Bacillus atrophaeus UCMB 5137
Subsystem of AGORA2 Bacillus atrophaeus UCMB 5137, a genome-scale metabolic model of Bacillus atrophaeus UCMB 5137, version 2.01. It holds 4 reactions and 10 genes.

- D-Galactarate → 5-Dehydro-4-deoxy-D-glucarate + Water in the cytosol. galactarate dehydratase (EC 4.2.1.42), encoded by D068_RS10990 or (WP_010790272.1 or D068_RS15805 or WP_010789969.1 or D068_RS17715).
- 5-Dehydro-4-deoxy-D-glucarate + proton → 2,5-Dioxopentanoate + Carbon dioxide + Water in the cytosol. 5-Dehydro-4-deoxy-D-glucarate hydro-lyase (decarboxylating), irreversible, encoded by D068_RS10965 or WP_003327960.1.
- D-glucarate(2-) → 5-Dehydro-4-deoxy-D-glucarate + Water in the cytosol. glucarate dehydratase (EC 4.2.1.40), encoded by (WP_010787526.1 or D068_RS10980) or WP_010790454.1.
- D-glucarate(2-) → 2-Dehydro-3-deoxy-D-glucarate + Water in the cytosol. D-glucarate hydro-lyase (EC 4.2.1.40), encoded by (WP_010787526.1 or D068_RS10980) or WP_010790454.1.